Chlorocyclohexane and chlorobenzene degradation in Pseudomonas putida KT2440
Subsystem of model_ppu5 (SystemsBioinformatics/pub-data), a genome-scale metabolic model of Pseudomonas putida KT2440. It holds 12 reactions and 5 genes.

1. R07827 (3-Chlorocatechol+Oxygen<=>3-Chloro-2-hydroxymuconicsemialdehyde) (007468)
   3-Chlorocatechol + Oxygen ⇌ 3-Chloro-2-hydroxymuconic semialdehyde  (C 00001)
   Genes: PP_3197

2. R05484 (2,4,5-Trichloro-2,5-cyclohexadiene-1-ol<=>2,5-Dichlorophenol+Hydrochloricacid) (006172)
   2,4,5-Trichloro-2,5-cyclohexadiene-1-ol ⇌ Hydrochloric acid + 2,5-Dichlorophenol  (C 00001)

3. R05483 (1,2,4-Trichlorobenzene+Hydrochloricacid<=>1,3,4,6-Tetrachloro-1,4-cyclohexadiene) (006171)
   1,2,4-Trichlorobenzene + Hydrochloric acid ⇌ 1,3,4,6-Tetrachloro-1,4-cyclohexadiene  (C 00001)

4. R04500 (2-Chloro-2,5-dihydro-5-oxofuran-2-acetate<=>cis-4-Carboxymethylenebut-2-en-4-olide+Hydrochloricacid) (009466)
   2-Chloro-2,5-dihydro-5-oxofuran-2-acetate ⇌ cis-4-Carboxymethylenebut-2-en-4-olide + Hydrochloric acid  (C 00001)

5. R03893 (cis-4-Carboxymethylenebut-2-en-4-olide+H2O<=>2-Maleylacetate) (005203)
   cis-4-Carboxymethylenebut-2-en-4-olide + H2O ⇌ 2-Maleylacetate  (C 00001)
   Genes: PP_1184 or PP_4178

6. R06838 (trans-4-Carboxymethylenebut-2-en-4-olide+H2O<=>2-Maleylacetate) (005975)
   trans-4-Carboxymethylenebut-2-en-4-olide + H2O ⇌ 2-Maleylacetate  (C 00001)
   Genes: PP_4178 or PP_1184

7. R06835 (2,5-Dichloro-carboxymethylenebut-2-en-4-olide+H2O<=>2,5-Dichloro-4-oxohex-2-enedioate) (005965)
   2,5-Dichloro-carboxymethylenebut-2-en-4-olide + H2O ⇌ 2,5-Dichloro-4-oxohex-2-enedioate  (C 00001)
   Genes: PP_1184 or PP_4178

8. R05510 (Protoanemonin+H2O<=>cis-Acetylacrylate) (005981)
   Protoanemonin + H2O ⇌ cis-Acetylacrylate  (C 00001)
   Genes: PP_1184 or PP_4178

9. R04258 (4-Chlorocatechol+Oxygen<=>3-Chloro-cis,cis-muconate) (010978)
   Oxygen + 4-Chlorocatechol ⇌ 3-Chloro-cis,cis-muconate  (C 00001)
   Genes: PP_3166 or PP_3713

10. R05511 (cis-2-Chloro-4-carboxymethylenebut-2-en-1,4-olide+H2O<=>2-Chloromaleylacetate) (005978)
   cis-2-Chloro-4-carboxymethylenebut-2-en-1,4-olide + H2O ⇌ 2-Chloromaleylacetate  (C 00001)
   Genes: PP_1184 or PP_4178

11. R09136 (2,3,5-Trichlorodienelactone+H2O<=>2,3,5-Trichloromaleylacetate) (010556)
   2,3,5-Trichlorodienelactone + H2O ⇌ 2,3,5-Trichloromaleylacetate  (C 00001)
   Genes: PP_1184 or PP_4178

12. R09134 (Tetrachlorocatechol+Oxygen<=>Tetrachloro-cis,cis-muconate) (010569)
   Oxygen + Tetrachlorocatechol ⇌ Tetrachloro-cis,cis-muconate  (C 00001)
   Genes: PP_3166 or PP_3713

Genes: PP_1184, PP_4178, PP_3197, PP_3166, PP_3713